Lipoic acid metabolism in Acinetobacter calcoaceticus (strain PHEA-2)
Subsystem of Path2Models BMID000000141987, a genome-scale metabolic model of Acinetobacter calcoaceticus (strain PHEA-2). It holds 4 reactions and 2 genes.
The model assigns no subsystems; reactions are grouped by the KEGG pathway of their KEGG reaction, so a group may be only a fragment of its pathway. Arrows are two-way because the pipeline did not curate directions.

1. protein N6-(octanoyl)lysine:sulfur sulfurtransferase (MNXR60506_i), EC 2.8.1.8
   2 5'-deoxyadenosine + 2 L-methionine zwitterion + a [lipoyl-carrier protein] N6-lipoyl-L-lysine ⇌ 2 S-adenosyl-L-methionine + Protein N6-(octanoyl)lysine + 2 a sulfur acceptor  (intracellular)
   Genes: lipA [BDGL_001060] or lipA [BDGL_001823]

2. octanoyl-[acp]:protein N6-octanoyltransferase (MNXR48828_i), EC 2.3.1.181
   apoprotein + octanoyl-[acyl-carrier protein] ⇌ Protein N6-(octanoyl)lysine + holo-[acyl-carrier protein]  (intracellular)
   Genes: lipB [BDGL_002164]

3. lipoyl-[acp]:protein N6-lipoyltransferase (MNXR60508_i), EC 2.3.1.181
   holo-[acyl-carrier protein] + a [lipoyl-carrier protein] N6-lipoyl-L-lysine ⇌ Lipoyl-[acp] + apoprotein  (intracellular)
   Genes: lipB [BDGL_002164]

4. octanoyl-[acp]:sulfur sulfurtransferase (MNXR60507_i), EC 2.8.1.8
   2 5'-deoxyadenosine + 2 L-methionine zwitterion + Lipoyl-[acp] ⇌ 2 S-adenosyl-L-methionine + 2 a sulfur acceptor + octanoyl-[acyl-carrier protein]  (intracellular)
   Genes: lipA [BDGL_001060] or lipA [BDGL_001823]